Nicotinate and nicotinamide metabolism in Gardnerella vaginalis JCP7275
Subsystem of 1261057.4 (emmamglass/bacterialvaginosis_interactions), a genome-scale metabolic model of Gardnerella vaginalis JCP7275. It holds 10 reactions and 13 genes.
The model file names no subsystems; reactions are grouped by the subsystem or pathway that their identifiers have in BiGG, VMH, KEGG or MetaCyc, so a group may be only a fragment of its pathway.
Gene identifiers with a prefix, such as mul:MUL_3692, appear to be sequence matches in KEGG and can belong to other species.

1. Atp:Nicotinamide-Nucleotide Adenylyltransferase, Nucleus, EC 2.7.7.1, 2.7.7.18
   Nicotinamide ribonucleotide + ATP ⇌ NAD + PPi  (cytosol)
   Genes: mul:MUL_3692 or gvg:HMPREF0421_20862

2. Nicotinamide ribonucleotide phosphohydrolase, EC 3.1.3.5
   H2O + Nicotinamide ribonucleotide ⇌ N-Ribosylnicotinamide + Phosphate  (cytosol)
   Genes: bih:BIP78_1623

3. N-ribosylnicotinamide ribohydrolase, EC 3.2.2.-, 3.2.2.1
   H2O + N-Ribosylnicotinamide → beta-D-Ribofuranose + H+ + Nicotinamide  (cytosol)
   Genes: gvh:HMPREF9231_1032 or gvg:HMPREF0421_21146 or gvg:HMPREF0421_20900 or tta:Theth_1215

4. Nicotinamidase, EC 3.5.1.19, 3.5.1.4
   Nicotinamide + H2O ⇌ Niacin + NH3  (cytosol)
   Genes: tep:TepRe1_1603

5. Nicotinate Phosphoribosyltransferase, EC 2.4.2.11
   PPi + Nicotinate ribonucleotide ⇌ PRPP + Niacin  (cytosol)
   Genes: gvh:HMPREF9231_0401 or aaxa:NCTC10138_01451

6. Rxnbwi-19.X, EC 2.7.1.23
   ATP + NAD ⇌ NADP + ADP + H+  (cytosol)
   Genes: gvg:HMPREF0421_20594

7. Nicotinamide-D-ribonucleotide amidohydrolase, EC 3.5.1.42
   H2O + Nicotinamide ribonucleotide ⇌ NH3 + Nicotinate ribonucleotide  (cytosol)
   Genes: gvg:HMPREF0421_20869

8. Atp:Nicotinamide-Nucleotide Adenylyltransferase, Nucleus, EC 2.7.7.1, 2.7.7.18
   Nicotinate ribonucleotide + ATP → Deamido-NAD + PPi  (cytosol)
   Genes: mul:MUL_3692 or gvg:HMPREF0421_20862

9. Nad(+) Synthase (Glutamine-Hydrolysing), EC 6.3.5.1
   H2O + ATP + L-Glutamine + Deamido-NAD → NAD + PPi + AMP + L-Glutamate + 2 H+  (cytosol)
   Genes: gvh:HMPREF9231_0920

10. Nicotinate D-ribonucleotide phosphohydrolase, EC 3.1.3.5
   H2O + Nicotinate ribonucleotide → Nicotinate D-ribonucleoside + Phosphate  (cytosol)
   Genes: bih:BIP78_1623

Genes: mul:MUL_3692, gvg:HMPREF0421_20862, bih:BIP78_1623, tep:TepRe1_1603, gvh:HMPREF9231_0401, aaxa:NCTC10138_01451, gvh:HMPREF9231_1032, gvg:HMPREF0421_21146, gvg:HMPREF0421_20900, tta:Theth_1215, gvh:HMPREF9231_0920, gvg:HMPREF0421_20594, gvg:HMPREF0421_20869